A KEGG organism pathway
Organism: Bradyrhizobium genosp. L (Prokaryotes > Bacteria > Alphaproteobacteria > Bradyrhizobium)
Projected from a reference pathway through KEGG orthologs, so not all of it need apply to this organism.

Reactions:
* UDP-N-acetyl-alpha-D-glucosamine => UDP-N-acetyl-3-(1-carboxyvinyl)-D-glucosamine. Phosphoenolpyruvate + UDP-N-acetyl-alpha-D-glucosamine <=> UDP-N-acetyl-3-(1-carboxyvinyl)-D-glucosamine + Orthophosphate (R00660, EC 2.5.1.7). Catalysed by UDP-N-acetylglucosamine 1-carboxyvinyltransferase: murA (IC762_00025).
* UDP-N-acetyl-3-(1-carboxyvinyl)-D-glucosamine => UDP-N-acetylmuramate. UDP-N-acetylmuramate + NAD+ <=> UDP-N-acetyl-3-(1-carboxyvinyl)-D-glucosamine + NADH + H+ (R03191, EC 1.3.1.98). Catalysed by UDP-N-acetylmuramate dehydrogenase: murB (IC762_26735).
* UDP-N-acetylmuramate => UDP-N-acetylmuramoyl-L-alanine. ATP + UDP-N-acetylmuramate + L-Alanine <=> ADP + Orthophosphate + UDP-N-acetylmuramoyl-L-alanine (R03193, EC 6.3.2.8). Catalysed by UDP-N-acetylmuramate--alanine ligase: IC762_26745.
* UDP-N-acetylmuramoyl-L-alanine => UDP-N-acetylmuramoyl-L-alanyl-D-glutamate. ATP + UDP-N-acetylmuramoyl-L-alanine + D-Glutamate <=> ADP + Orthophosphate + UDP-N-acetylmuramoyl-L-alanyl-D-glutamate (R02783, EC 6.3.2.9). Catalysed by UDP-N-acetylmuramoylalanine--D-glutamate ligase: IC762_26765.
* UDP-N-acetylmuramoyl-L-alanyl-gamma-D-glutamyl-L-lysine + D-Alanyl-D-alanine => UDPMurNAc(oyl-L-Ala-D-gamma-Glu-L-Lys-D-Ala-D-Ala). ATP + UDP-N-acetylmuramoyl-L-alanyl-gamma-D-glutamyl-L-lysine + D-Alanyl-D-alanine <=> ADP + Orthophosphate + UDPMurNAc(oyl-L-Ala-D-gamma-Glu-L-Lys-D-Ala-D-Ala) (R04573, EC 6.3.2.10). Catalysed by UDP-N-acetylmuramoyl-tripeptide--D-alanyl-D-alanine ligase: IC762_26775.
* UDPMurNAc(oyl-L-Ala-D-gamma-Glu-L-Lys-D-Ala-D-Ala) + di-trans,poly-cis-Undecaprenyl phosphate => MurAc(oyl-L-Ala-D-gamma-Glu-L-Lys-D-Ala-D-Ala)-diphospho-undecaprenol. UDPMurNAc(oyl-L-Ala-D-gamma-Glu-L-Lys-D-Ala-D-Ala) + di-trans,poly-cis-Undecaprenyl phosphate <=> UMP + MurAc(oyl-L-Ala-D-gamma-Glu-L-Lys-D-Ala-D-Ala)-diphospho-undecaprenol (R05629, EC 2.7.8.13). Catalysed by phospho-N-acetylmuramoyl-pentapeptide-transferase: IC762_26770.
* MurAc(oyl-L-Ala-D-gamma-Glu-L-Lys-D-Ala-D-Ala)-diphospho-undecaprenol => Undecaprenyl-diphospho-N-acetylmuramoyl-(N-acetylglucosamine)-L-alanyl-gamma-D-glutamyl-L-lysyl-D-alanyl-D-alanine. MurAc(oyl-L-Ala-D-gamma-Glu-L-Lys-D-Ala-D-Ala)-diphospho-undecaprenol + UDP-N-acetyl-alpha-D-glucosamine <=> Undecaprenyl-diphospho-N-acetylmuramoyl-(N-acetylglucosamine)-L-alanyl-gamma-D-glutamyl-L-lysyl-D-alanyl-D-alanine + UDP (R05662, EC 2.4.1.227). Catalysed by UDP-N-acetylglucosamine--N-acetylmuramyl-(pentapeptide) pyrophosphoryl-undecaprenol N-acetylglucosamine transferase: murG (IC762_26755).
* UDP-N-acetylmuramoyl-L-alanyl-D-glutamate => UDP-N-acetylmuramoyl-L-alanyl-gamma-D-glutamyl-meso-2,6-diaminopimelate. ATP + UDP-N-acetylmuramoyl-L-alanyl-D-glutamate + meso-2,6-Diaminoheptanedioate <=> ADP + Orthophosphate + UDP-N-acetylmuramoyl-L-alanyl-gamma-D-glutamyl-meso-2,6-diaminopimelate (R02788, EC 6.3.2.13). Catalysed by UDP-N-acetylmuramoyl-L-alanyl-D-glutamate--2,6-diaminopimelate ligase: IC762_26780.
* UDP-N-acetylmuramoyl-L-alanyl-gamma-D-glutamyl-meso-2,6-diaminopimelate + D-Alanyl-D-alanine => UDP-N-acetylmuramoyl-L-alanyl-D-glutamyl-6-carboxy-L-lysyl-D-alanyl-D-alanine. ATP + UDP-N-acetylmuramoyl-L-alanyl-gamma-D-glutamyl-meso-2,6-diaminopimelate + D-Alanyl-D-alanine <=> ADP + Orthophosphate + UDP-N-acetylmuramoyl-L-alanyl-D-glutamyl-6-carboxy-L-lysyl-D-alanyl-D-alanine (R04617, EC 6.3.2.10). Catalysed by UDP-N-acetylmuramoyl-tripeptide--D-alanyl-D-alanine ligase: IC762_26775.
* UDP-N-acetylmuramoyl-L-alanyl-D-glutamyl-6-carboxy-L-lysyl-D-alanyl-D-alanine + di-trans,poly-cis-Undecaprenyl phosphate => Undecaprenyl-diphospho-N-acetylmuramoyl-L-alanyl-D-glutamyl-meso-2,6-diaminopimeloyl-D-alanyl-D-alanine. UDP-N-acetylmuramoyl-L-alanyl-D-glutamyl-6-carboxy-L-lysyl-D-alanyl-D-alanine + di-trans,poly-cis-Undecaprenyl phosphate <=> UMP + Undecaprenyl-diphospho-N-acetylmuramoyl-L-alanyl-D-glutamyl-meso-2,6-diaminopimeloyl-D-alanyl-D-alanine (R05630, EC 2.7.8.13). Catalysed by phospho-N-acetylmuramoyl-pentapeptide-transferase: IC762_26770.
* Undecaprenyl-diphospho-N-acetylmuramoyl-L-alanyl-D-glutamyl-meso-2,6-diaminopimeloyl-D-alanyl-D-alanine => Undecaprenyl-diphospho-N-acetylmuramoyl-(N-acetylglucosamine)-L-alanyl-D-glutamyl-meso-2,6-diaminopimeloyl-D-alanyl-D-alanine. Undecaprenyl-diphospho-N-acetylmuramoyl-L-alanyl-D-glutamyl-meso-2,6-diaminopimeloyl-D-alanyl-D-alanine + UDP-N-acetyl-alpha-D-glucosamine <=> Undecaprenyl-diphospho-N-acetylmuramoyl-(N-acetylglucosamine)-L-alanyl-D-glutamyl-meso-2,6-diaminopimeloyl-D-alanyl-D-alanine + UDP (R05032, EC 2.4.1.227). Catalysed by UDP-N-acetylglucosamine--N-acetylmuramyl-(pentapeptide) pyrophosphoryl-undecaprenol N-acetylglucosamine transferase: murG.
* UDP-N-acetyl-3-(1-carboxyvinyl)-D-glucosamine => UDP-N-acetylmuramate. UDP-N-acetylmuramate + NADP+ <=> UDP-N-acetyl-3-(1-carboxyvinyl)-D-glucosamine + NADPH + H+ (R03192, EC 1.3.1.98). Catalysed by UDP-N-acetylmuramate dehydrogenase: murB.
* D-Alanine <=> D-Alanyl-D-alanine. ATP + 2 D-Alanine <=> ADP + Orthophosphate + D-Alanyl-D-alanine (R01150, EC 6.3.2.4). Catalysed by D-alanine-D-alanine ligase: IC762_19430, IC762_23680, IC762_26730.
* trans,trans-Farnesyl diphosphate => di-trans,poly-cis-Undecaprenyl diphosphate. trans,trans-Farnesyl diphosphate + 8 Isopentenyl diphosphate <=> di-trans,poly-cis-Undecaprenyl diphosphate + 8 Diphosphate (R06447, EC 2.5.1.31). Catalysed by undecaprenyl diphosphate synthase: IC762_19790, IC762_35040.
* di-trans,poly-cis-Undecaprenyl diphosphate => di-trans,poly-cis-Undecaprenyl phosphate. di-trans,poly-cis-Undecaprenyl diphosphate + H2O <=> di-trans,poly-cis-Undecaprenyl phosphate + Orthophosphate (R05627, EC 3.6.1.27). Catalysed by undecaprenyl-diphosphatase: IC762_00600.

Other genes on the map:
* mtgA (IC762_02940): monofunctional biosynthetic peptidoglycan transglycosylase [K03814; EC 2.4.99.28]
* IC762_12575: PBP1A family penicillin-binding protein [K05366; EC 2.4.99.28, 3.4.16.4]
* IC762_14930: penicillin-binding protein 1A [K05366; EC 2.4.99.28, 3.4.16.4]
* IC762_16825: penicillin-binding protein 1A [K05366; EC 2.4.99.28, 3.4.16.4]
* IC762_02735: penicillin-binding protein 1A [K05366; EC 2.4.99.28, 3.4.16.4]
* pbpC (IC762_18025): penicillin-binding protein 1C [K05367; EC 2.4.99.28]
* IC762_26785: penicillin-binding protein 2 [K03587; EC 3.4.16.4]
* IC762_18460: D-alanyl-D-alanine carboxypeptidase [K07258; EC 3.4.16.4]

The pathway described above: Peptidoglycan biosynthesis - Bradyrhizobium genosp. L
KEGG pathway bgk00550
Class: Metabolism > Glycan biosynthesis and metabolism

Peptidoglycan is a macromolecule made of long aminosugar strands cross-linked by short peptides. It forms the cell wall in bacteria surrounding the cytoplasmic membrane. The glycan strands are typically comprised of repeating N-acetylglucosamine (GlcNAc) and N-acetylmuramic acid (MurNAc) disaccharides. Each MurNAc is linked to a peptide of three to five amino acid residues. Disaccharide subunits are first assembled on the cytoplasmic side of the bacterial membrane on a polyisoprenoid anchor (lipid I and II). Polymerization of disaccharide subunits by transglycosylases and cross-linking of glycan strands by transpeptidases occur on the other side of the membrane. Bacterial cell wall biosynthesis inhibitors form a major class of antibiotics.
